Glycine, serine and threonine metabolism in Leptospira alexanderi
Subsystem of 100053.8 (emmamglass/ProbioticsAndWomensHealth), a genome-scale metabolic model of Leptospira alexanderi. It holds 18 reactions and 25 genes.
The model file names no subsystems; reactions are grouped by the subsystem or pathway that their identifiers have in BiGG, VMH, KEGG or MetaCyc, so a group may be only a fragment of its pathway.
The model names genes by KEGG entries, such as lmay:DPV73_13715. These are probably homologs, not this organism's own genes.

reaction | equation | compartment | EC | gene rule | PMID
L-O-Phosphoserine phosphohydrolase | phosphoserine + H2O → Phosphate + L-Serine | cytosol | 3.1.3.3 | lmay:DPV73_13715 | -
5,10-Methylenetetrahydrofolate:glycine hydroxymethyltransferase | L-Serine + Tetrahydrofolate ⇌ H2O + Glycine + 5-10-Methylenetetrahydrofolate | cytosol | 2.1.2.1 | lmay:DPV73_17170 | -
Glycine-Cleavage Complex (Lipoylprotein), Mitochondrial | Glycine + H+ + Lipoylprotein ⇌ S-Aminomethyldihydrolipoylprotein + CO2 | cytosol | 1.4.4.2 | lwl:FHG68_17970 | -
S-Aminomethyldihydrolipoylprotein:(6S)-Tetrahydrofolate Aminomethyltransferase (Ammonia-Forming) | Tetrahydrofolate + S-Aminomethyldihydrolipoylprotein ⇌ NH3 + 5-10-Methylenetetrahydrofolate + Dihydrolipolprotein | cytosol | 2.1.2.10 | lwl:FHG68_17960 | -
dihydrolipoylprotein:NAD+ oxidoreductase | Dihydrolipolprotein + NAD ⇌ Lipoylprotein + NADH + H+ | cytosol | 1.8.1.4 | mln:A9174_04455 or lwl:FHG68_05945 or lwl:FHG68_13575 or lbl:LBL_1389 | -
Tryptophan Synthase | L-Serine + Indoleglycerol phosphate ⇌ H2O + L-Tryptophan + Glyceraldehyde3-phosphate | cytosol | 4.2.1.20 | lwl:FHG68_05540 or lwl:FHG68_05545 | -
Cdp-Diacylglycerol:L-Serine 3-Phosphatidyltransferase | CDP-diacylglycerol + L-Serine ⇌ ps_BS + CMP + H+ | cytosol | 2.7.8.8 | lmay:DPV73_11580 | -
Homoserine Dehydrogenase | L-Homoserine + NAD ⇌ L-Aspartate4-semialdehyde + NADH + H+ | cytosol | 1.1.1.3 | lmay:DPV73_06395 | -
Homoserine Dehydrogenase | NADP + L-Homoserine ⇌ NADPH + H+ + L-Aspartate4-semialdehyde | cytosol | 1.1.1.3 | lmay:DPV73_06395 | -
Aspartate-Semialdehyde Dehydrogenase | 4-Phospho-L-aspartate + NADPH + H+ ⇌ NADP + Phosphate + L-Aspartate4-semialdehyde | cytosol | 1.2.1.11 | kci:CKCE_0405 or lmay:DPV73_19300 | -
L-2,4-diaminobutyrate:2-oxoglutarate 4-aminotransferase | L-Glutamate + L-Aspartate4-semialdehyde ⇌ L-2,4-Diaminobutyrate + 2-Oxoglutarate | cytosol | 2.6.1.-, 2.6.1.76 | thk:CCZ27_04215 | -
3Php Transaminase | 2-Oxoglutarate + phosphoserine ⇌ L-Glutamate + 3-Phosphonooxypyruvate | cytosol | 2.6.1.52 | lwl:FHG68_18095 | -
Phosphoglycerate Dehydrogenase | NAD + 3-Phosphoglycerate ⇌ 3-Phosphonooxypyruvate + NADH + H+ | cytosol | 1.1.1.95 | lil:LA_1629 or lwl:FHG68_11245 | -
Aminoacetone:Oxygen Oxidoreductase(Deaminating) | Aminoacetone + H2O + O2 → NH3 + H2O2 + 2-Oxopropanal | cytosol | 1.4.3.21, 1.4.3.4 | cthe:Chro_2389 or pgs:CPT03_09920 | -
R09800 | Ectoine + H2O ⇌ (2S)-2-acetamido-4-aminobutanoate | cytosol | 3.5.4.44 | htq:FRZ44_08400 or gai:IMCC3135_07185 | -
Aspartate Kinase | ATP + L-Aspartate ⇌ ADP + 4-Phospho-L-aspartate | cytosol | 2.7.2.4 | lst:LSS_17630 | -
ATP:L-homoserine O-phosphotransferase | ATP + L-Homoserine → ADP + H+ + O-Phospho-L-homoserine | cytosol | 2.7.1.39 | lwl:FHG68_09440 | -
O-Phospho-L-homoserine phospho-lyase (adding water) | O-Phospho-L-homoserine + H2O → L-Threonine + Phosphate | cytosol | 4.2.3.1, 4.2.99.2 | lmay:DPV73_08075 | -

Genes: lmay:DPV73_13715, lmay:DPV73_06395, lmay:DPV73_17170, lwl:FHG68_05540, lwl:FHG68_05545, lil:LA_1629, lwl:FHG68_11245, lmay:DPV73_11580, lwl:FHG68_18095, kci:CKCE_0405, lmay:DPV73_19300, mln:A9174_04455, lwl:FHG68_05945, lwl:FHG68_13575, lbl:LBL_1389, lmay:DPV73_08075, thk:CCZ27_04215, lwl:FHG68_17970, cthe:Chro_2389, pgs:CPT03_09920, htq:FRZ44_08400, gai:IMCC3135_07185, lwl:FHG68_17960, lst:LSS_17630, lwl:FHG68_09440